MegaModel for ASV00002 from 166 GCFs (ModelSEED/ProjectNotebooks): Methionine Metabolism
Organism: an organism or community that the file does not name
4 reactions and 6 genes.
The model file names no subsystems; reactions are grouped by the subsystem or pathway that their identifiers have in BiGG, VMH, KEGG or MetaCyc, so a group may be only a fragment of its pathway.

- ATP + H2O + L-methionine → S-Adenosyl-L-methionine + phosphate + Diphosphate in the cytosol. Methionine Adenosyltransferase (EC 2.5.1.6), encoded by EFSG_RS18430.
- S-Ribosyl-L-homocysteine → 4,5-dihydroxy-2,3-pentanedione + L-homocysteine in the cytosol. S-ribosylhomocysteine cleavage enzyme (EC 4.4.1.21), encoded by WP_002289439.1 or EFSG_RS06040.
- L-homocysteine + L-serine → L-cystathionine + H2O in the cytosol. Cystathionine Beta-Synthase (EC 4.2.1.22), encoded by 565659.3.4_8.peg or 565659.3.757_5.peg.
- L-cystathionine + H2O → 2-Oxobutanoate + L-cysteine + Ammonium in the cytosol. Cystathionine G-Lyase (EC 4.4.1.1), encoded by EFSG_RS06045.

Genes: EFSG_RS06045, 565659.3.4_8.peg, 565659.3.757_5.peg, EFSG_RS18430, WP_002289439.1, EFSG_RS06040